AGORA2 Staphylococcus aureus M1244: Glutamate metabolism
Organism: Staphylococcus aureus M1244
7 reactions and 8 genes.

1. 1-pyrroline-5-carboxylate dehydrogenase (P5CD), EC 1.5.1.12
   1-Pyrroline-5-carboxylate + 2 H2O + NAD+ → L-glutamate + H+ + NADH  (cytosol)
   Genes: WWE_RS08870
   MetaNetX MNXR69619

2. Glutamine Synthetase (GLNS), EC 6.3.1.2
   ATP + L-glutamate + Ammonium → ADP + L-glutamine + H+ + phosphate  (cytosol)
   Genes: 1169270.3.1336_18.peg
   Rhea 16172; KEGG R00253; MetaNetX MNXR100024

3. L-Glutamate:NADP+ oxidoreductase (transaminating) (GLUOX), EC 1.4.1.13
   2 L-glutamate + NADP+ ⇌ 2-Oxoglutarate + L-glutamine + H+ + NADPH  (cytosol)
   Genes: WWE_RS10865 and WWE_RS10860
   MetaNetX MNXR31609

4. D-alanine transaminase (ALATA_D), EC 2.6.1.21
   2-Oxoglutarate + D-alanine ⇌ D-Glutamate + Pyruvate  (cytosol)
   Genes: WWE_RS17440
   MetaNetX MNXR629

5. glutamate racemase (GLUR), EC 5.1.1.3
   D-Glutamate ⇌ L-glutamate  (cytosol)
   Genes: 1169270.3.1120.peg
   MetaNetX MNXR31606

6. glutamate synthase (NADH2) (GLUSx), EC 1.4.1.13
   2-Oxoglutarate + L-glutamine + H+ + NADH → 2 L-glutamate + NAD+  (cytosol)
   Genes: 1169270.3.444_1.peg or 1169270.3.445_2.peg
   MetaNetX MNXR31608

7. 1-pyrroline-5-carboxylate dehydrogenase (PUTA3), EC 1.5.1.12
   L-Glutamate 5-semialdehyde + H2O + NAD+ → L-glutamate + 2 H+ + NADH  (cytosol)
   Genes: WWE_RS08870
   MetaNetX MNXR32297